JX_bin_5_pep (JianfengLiu1/Biohydrogen_GEMs_iMeta): Transport, Outer Membrane Porin
Organism: an organism or community that the file does not name
20 reactions and 1 gene.
The model file names no subsystems; reactions are grouped by the subsystem or pathway that their identifiers have in BiGG, VMH, KEGG or MetaCyc, so a group may be only a fragment of its pathway.

- L-alanine-D-glutamate-meso-2,6-diaminoheptanedioate [extracellular space] ⇌ L-alanine-D-glutamate-meso-2,6-diaminoheptanedioate [periplasm]. LalaDgluMdap (tripeptide) transport via diffusion (extracellular to periplasm), no gene assigned. MetaNetX MNXR94971.
- 4-Hydroxyphenylacetaldehyde [extracellular space] ⇌ 4-Hydroxyphenylacetaldehyde [periplasm]. 4-hydroxyphenylacetaldehyde transport via diffusion (extracellular to periplasm), no gene assigned. MetaNetX MNXR95017.
- N-Acetyl-D-glucosamine(anhydrous)N-Acetylmuramic acid [extracellular space] ⇌ N-Acetyl-D-glucosamine(anhydrous)N-Acetylmuramic acid [periplasm]. GlcNAc-anhMurNAc transport via diffusion (extracellular to periplasm), no gene assigned. MetaNetX MNXR95839.
- Cadmium [extracellular space] ⇌ Cadmium [periplasm]. Cadmium (Cd+2) transport via diffusion (extracellular to periplasm), no gene assigned. Rhea 28707, 28708; MetaNetX MNXR96499.
- CO2 [extracellular space] ⇌ CO2 [periplasm]. CO2 transport via diffusion (extracellular to periplasm), spontaneous (no gene). MetaNetX MNXR96810.
- Iron (Fe3+) [extracellular space] ⇌ Iron (Fe3+) [periplasm]. Iron (III) transport via diffusion (extracellular to periplasm), no gene assigned. Rhea 34971, 34972; MetaNetX MNXR99522.
- L-Glutamate [extracellular space] ⇌ L-Glutamate [periplasm]. L-glutamate transport via diffusion (extracellular to periplasm), no gene assigned. MetaNetX MNXR100301.
- Glycine betaine [extracellular space] ⇌ Glycine betaine [periplasm]. Glycine betaine transport via diffusion (extracellular to periplasm), no gene assigned. Rhea 28943, 28944; MetaNetX MNXR100317.
- Hydrogen peroxide [extracellular space] ⇌ Hydrogen peroxide [periplasm]. Hydrogen peroxide transport via diffusion (external), spontaneous (no gene). MetaNetX MNXR98640.
- H2O [extracellular space] ⇌ H2O [periplasm]. H2O transport via diffusion (extracellular to periplasm), spontaneous (no gene). Rhea 29667, 29668; MetaNetX MNXR98641.
- Hydrogen [extracellular space] ⇌ Hydrogen [periplasm]. Hydrogen transport via diffusion (extracellular to periplasm), encoded by JX_bin_5_GM001594. MetaNetX MNXR100495.
- Melibiose [extracellular space] ⇌ Melibiose [periplasm]. Melibiose transport via diffusion (extracellular to periplasm), no gene assigned. MetaNetX MNXR138589.
- Methanol [extracellular space] ⇌ Methanol [periplasm]. Methanol transport via diffusion (extracellular to periplasm), spontaneous (no gene). Rhea 34871, 34872; MetaNetX MNXR101464.
- Ammonium [extracellular space] ⇌ Ammonium [periplasm]. Ammonia transport via diffusion (extracellular to periplasm), spontaneous (no gene). Rhea 28747, 28748; MetaNetX MNXR101950.
- Nitrite [extracellular space] ⇌ Nitrite [periplasm]. Nitrite transport via diffusion (extracellular to periplasm), no gene assigned. Rhea 28983, 28984; MetaNetX MNXR101912.
- O2 [extracellular space] ⇌ O2 [periplasm]. Oxygen transport via diffusion (extracellular to periplasm), spontaneous (no gene). MetaNetX MNXR102090.
- Phosphate [extracellular space] ⇌ Phosphate [periplasm]. Phosphate transport via diffusion (extracellular to periplasm), no gene assigned. Rhea 32823, 32824; MetaNetX MNXR102871.
- Putrescine [extracellular space] ⇌ Putrescine [periplasm]. Putrescine transport via diffusion (extracellular to periplasm), no gene assigned. MetaNetX MNXR103339.
- Sulfite [extracellular space] ⇌ Sulfite [periplasm]. Sulfite transport via diffusion (extracellular to periplasm), no gene assigned. MetaNetX MNXR104460.
- Tyramine [extracellular space] ⇌ Tyramine [periplasm]. Tyramine transport via diffusion (extracellular to periplasm), no gene assigned. MetaNetX MNXR104985.